One subsystem of AGORA2 Streptococcus pneumoniae GA43264, a genome-scale metabolic model of Streptococcus pneumoniae GA43264, version 2.01: 11 reactions and 9 genes.

- D-ribulose 5-phosphate(2-) => 3,4-dihydroxy-2-butanone 4-phosphate + Formate + H+ in the cytosol. 3,4-Dihydroxy-2-butanone-4-phosphate synthase (EC 4.1.99.12), encoded by 760817.3.175_6.peg. MetaNetX MNXR26412.
- 4-(1-D-Ribitylamino)-5-aminouracil + 3,4-dihydroxy-2-butanone 4-phosphate => 6,7-Dimethyl-8-(1-D-ribityl)lumazine + 2 H2O + phosphate in the cytosol. riboflavin synthase (EC 2.5.1.9), encoded by 760817.3.174_8.peg. MetaNetX MNXR82301.
- 2 6,7-Dimethyl-8-(1-D-ribityl)lumazine => 4-(1-D-Ribitylamino)-5-aminouracil + Riboflavin in the cytosol. riboflavin synthase (EC 2.5.1.9), encoded by 760817.3.176_10.peg. MetaNetX MNXR84099.
- ATP + Riboflavin => ADP + FMN + H+ in the cytosol. Riboflavin Kinase (EC 2.7.1.26), encoded by 760817.3.1159_17_19.peg. KEGG R00549; MetaNetX MNXR103429.
- ATP + FMN + H+ => FAD + Diphosphate in the cytosol. FMN Adenylyltransferase (EC 2.7.7.2), encoded by 760817.3.1159_17_19.peg. Rhea 17240; KEGG R00161; MetaNetX MNXR95501.
- 2,5-Diamino-6-(ribosylamino)-4-(3H)-pyrimidinone 5-phosphate + H2O + H+ => 5-Amino-6-(5-phosphoribosylamino)uracil + Ammonium in the cytosol. diaminohydroxyphosphoribosylaminopryrimidine deaminase (25drapp) (EC 3.5.4.26), encoded by 760817.3.177_2_5.peg.
- 5-Amino-6-(5-phosphoribosylamino)uracil + H+ + NADPH => 5-Amino-6-(5-phosphoribitylamino)uracil + NADP+ in the cytosol. 5-amino-6-(5-phosphoribosylamino)uracil reductase (EC 1.1.1.193), encoded by 760817.3.177_2_5.peg. MetaNetX MNXR745.
- 4 Fe2+ + 4 H+ + O2 => 4 Fe3+ + 2 H2O in the cytosol. Ferroxidase (EC 1.16.3.1), encoded by CN16_RS10935. MetaNetX MNXR2250.
- GTP + 3 H2O => 2,5-Diamino-6-hydroxy-4-(5-phosphoribosylamino)-pyrimidine + Formate + 2 H+ + Diphosphate in the cytosol. GTP cyclohydrolase II (EC 3.5.4.25), encoded by 760817.3.175_6.peg. MetaNetX MNXR2835.
- 2,5-Diamino-6-hydroxy-4-(5-phosphoribosylamino)-pyrimidine + H2O + H+ => 5-Amino-6-(5-phosphoribosylamino)uracil + Ammonium in the cytosol. diaminohydroxyphosphoribosylaminopyrimidine deaminase (EC 3.5.4.26), encoded by CN16_RS04165 and CN16_RS04165. MetaNetX MNXR82287.
- ATP + GTP => AMP + Guanosine 3-diphosphate 5-triphosphate + H+ in the cytosol. GTP diphosphokinase (EC 2.7.6.5), encoded by CN16_RS11275 or CN16_RS08840. MetaNetX MNXR69192.

Genes: 760817.3.177_2_5.peg, 760817.3.175_6.peg, CN16_RS04165, CN16_RS10935, 760817.3.1159_17_19.peg, CN16_RS11275, CN16_RS08840, 760817.3.174_8.peg, 760817.3.176_10.peg

Subsystem: Vitamin B2 metabolism